Metabolic pathways - Helicobacter cetorum MIT 99-5656 (part 4 of 4)
KEGG pathway hcm01100
Organism: Helicobacter cetorum MIT 99-5656 (Prokaryotes > Bacteria > Campylobacterota > Helicobacter)
Derived from the reference map by orthology, which does not show that the pathway is active here.

[Further reactions]
Guanosine 3'-diphosphate 5'-triphosphate <=> Guanosine 3',5'-bis(diphosphate). Guanosine 3'-diphosphate 5'-triphosphate + H2O <=> Guanosine 3',5'-bis(diphosphate) + Orthophosphate (R03409, EC 3.6.1.11, 3.6.1.40). Catalysed by exopolyphosphatase / guanosine-5'-triphosphate,3'-diphosphate pyrophosphatase: HCD_02325.
Guanosine 3',5'-bis(diphosphate) <=> GDP. Guanosine 3',5'-bis(diphosphate) + H2O <=> GDP + Diphosphate (R00336, EC 3.1.7.2). Catalysed by GTP diphosphokinase / guanosine-3',5'-bis(diphosphate) 3'-diphosphatase: HCD_06995.
3',5'-Cyclic GMP <=> GMP. 3',5'-Cyclic GMP + H2O <=> GMP (R01234, EC 3.1.4.17). Catalysed by 3',5'-cyclic-nucleotide phosphodiesterase: HCD_05075.
Guanine <=> GMP. GMP + Diphosphate <=> Guanine + 5-Phospho-alpha-D-ribose 1-diphosphate (R01229, EC 2.4.2.22). Catalysed by xanthine phosphoribosyltransferase: HCD_06795.
Xanthine <=> Xanthosine 5'-phosphate. Xanthosine 5'-phosphate + Diphosphate <=> Xanthine + 5-Phospho-alpha-D-ribose 1-diphosphate (R02142, EC 2.4.2.22). Catalysed by xanthine phosphoribosyltransferase: HCD_06795.
Xanthosine 5'-phosphate <=> Xanthosine. Xanthosine 5'-phosphate + H2O <=> Xanthosine + Orthophosphate (R02719, EC 3.1.3.5). Catalysed by 5'/3'-nucleotidase: surE.
Xanthosine <=> Xanthine. Xanthosine + Orthophosphate <=> Xanthine + alpha-D-Ribose 1-phosphate (R02297, EC 2.4.2.1). Catalysed by purine-nucleoside phosphorylase: HCD_02750.
Deoxyguanosine <=> dGMP. dGMP + H2O <=> Deoxyguanosine + Orthophosphate (R01968, EC 3.1.3.5). Catalysed by 5'/3'-nucleotidase: surE.
Deoxyguanosine <=> Guanine. Deoxyguanosine + Orthophosphate <=> Guanine + 2-Deoxy-D-ribose 1-phosphate (R01969, EC 2.4.2.1). Catalysed by purine-nucleoside phosphorylase: HCD_02750.
Tetrahydrofolate <=> 10-Formyltetrahydrofolate. 10-Formyltetrahydrofolate + H2O <=> Formate + Tetrahydrofolate (R00944, EC 3.5.1.10). Catalysed by formyltetrahydrofolate deformylase: HCD_00860.
Folinic acid <=> 5,10-Methenyltetrahydrofolate. ATP + Folinic acid + H+ <=> ADP + Orthophosphate + 5,10-Methenyltetrahydrofolate (R02301, EC 6.3.3.2). Catalysed by 5-formyltetrahydrofolate cyclo-ligase: HCD_06915.
Tetrahydrofolate <=> 10-Formyltetrahydrofolate. L-Methionyl-tRNA + 10-Formyltetrahydrofolate <=> Tetrahydrofolate + N-Formylmethionyl-tRNA (R03940, EC 2.1.2.9). Catalysed by methionyl-tRNA formyltransferase: fmt (HCD_07390).
Adenylyl sulfate <=> P1,P4-Bis(5'-adenosyl)tetraphosphate. Adenylyl sulfate + ATP <=> Sulfate + P1,P4-Bis(5'-adenosyl)tetraphosphate (R01618, EC 2.7.7.53). Catalysed by ATP adenylyltransferase: HCD_06825.
Adenosine <=> Adenine. Adenosine + Orthophosphate <=> Adenine + alpha-D-Ribose 1-phosphate (R01561, EC 2.4.2.1). Catalysed by purine-nucleoside phosphorylase: HCD_02750.
AMP <=> Adenine. AMP + Diphosphate <=> Adenine + 5-Phospho-alpha-D-ribose 1-diphosphate (R00190, EC 2.4.2.7). Catalysed by adenine phosphoribosyltransferase: HCD_01400.
P1,P4-Bis(5'-adenosyl)tetraphosphate <=> ADP. ADP + ATP <=> Orthophosphate + P1,P4-Bis(5'-adenosyl)tetraphosphate (R00126, EC 2.7.7.53). Catalysed by ATP adenylyltransferase: HCD_06825.
3',5'-Cyclic AMP <=> AMP. 3',5'-Cyclic AMP + H2O <=> AMP (R00191, EC 3.1.4.17). Catalysed by 3',5'-cyclic-nucleotide phosphodiesterase: HCD_05075.
dADP <=> dAMP. ATP + dAMP <=> ADP + dADP (R01547, EC 2.7.4.3). Catalysed by adenylate kinase: adk.
dAMP <=> Deoxyadenosine. dAMP + H2O <=> Deoxyadenosine + Orthophosphate (R02088, EC 3.1.3.5). Catalysed by 5'/3'-nucleotidase: surE.
Deoxyadenosine <=> Adenine. Deoxyadenosine + Orthophosphate <=> Adenine + 2-Deoxy-D-ribose 1-phosphate (R02557, EC 2.4.2.1). Catalysed by purine-nucleoside phosphorylase: HCD_02750.
1-(5'-Phosphoribosyl)-5-amino-4-imidazolecarboxamide <=> 5-Amino-4-imidazolecarboxyamide. 1-(5'-Phosphoribosyl)-5-amino-4-imidazolecarboxamide + Diphosphate <=> 5-Amino-4-imidazolecarboxyamide + 5-Phospho-alpha-D-ribose 1-diphosphate (R04378, EC 2.4.2.7). Catalysed by adenine phosphoribosyltransferase: HCD_01400.
Hypoxanthine <=> Deoxyinosine. Deoxyinosine + Orthophosphate <=> Hypoxanthine + 2-Deoxy-D-ribose 1-phosphate (R02748, EC 2.4.2.1). Catalysed by purine-nucleoside phosphorylase: HCD_02750.
Dimethylallyl diphosphate <=> tRNA containing 6-isopentenyladenosine. Dimethylallyl diphosphate + tRNA adenine <=> Diphosphate + tRNA containing 6-isopentenyladenosine (R01122, EC 2.5.1.75). Catalysed by tRNA dimethylallyltransferase: miaA (HCD_00655).
2-Oxobutanoate <=> Propanoyl-CoA. 2 Oxidized ferredoxin + 2-Oxobutanoate + CoA <=> 2 Reduced ferredoxin + Propanoyl-CoA + CO2 + 2 H+ (R01199, EC 1.2.7.1). Catalysed by pyruvate ferredoxin oxidoreductase alpha subunit: porA; pyruvate ferredoxin oxidoreductase beta subunit: HCD_08015; pyruvate ferredoxin oxidoreductase delta subunit: porD; pyruvate ferredoxin oxidoreductase gamma subunit: HCD_08000.
D-Fructose 1-phosphate <=> Glycerone phosphate. D-Fructose 1-phosphate <=> Glycerone phosphate + D-Glyceraldehyde (R02568, EC 4.1.2.13). Catalysed by fructose-bisphosphate aldolase, class II: HCD_03050.
beta-D-Glucose <=> beta-D-Glucose 6-phosphate. ATP + beta-D-Glucose <=> ADP + beta-D-Glucose 6-phosphate (R01600, EC 2.7.1.2). Catalysed by glucokinase: glk.
CTP <=> CMP. CTP + H2O <=> CMP + Diphosphate (R00515, EC 3.6.1.-). Catalysed by nucleoside triphosphate pyrophosphatase: HCD_03295.
CMP <=> Cytidine. CMP + H2O <=> Cytidine + Orthophosphate (R00511, EC 3.1.3.5). Catalysed by 5'/3'-nucleotidase: surE.
dCTP <=> dUTP. dCTP + H2O <=> dUTP + Ammonia (R02325, EC 3.5.4.13). Catalysed by dCTP deaminase: dcd (HCD_07505).
dUDP <=> dUMP. ATP + dUMP <=> ADP + dUDP (R02098, EC 2.7.4.9). Catalysed by dTMP kinase: tmk.
L-Serine <=> Dehydroalanine. L-Serine <=> Dehydroalanine + H2O (R00590, EC 4.3.1.17). Catalysed by L-serine dehydratase: HCD_07760.
L-Serine <=> 5,10-Methylenetetrahydromethanopterin. L-Serine + 5,6,7,8-Tetrahydromethanopterin <=> 5,10-Methylenetetrahydromethanopterin + Glycine + H2O (R09099, EC 2.1.2.1). Catalysed by glycine hydroxymethyltransferase: HCD_03015.
Uroporphyrinogen I <=> Coproporphyrinogen I. Uroporphyrinogen I <=> Coproporphyrinogen I + 4 CO2 (R04972, EC 4.1.1.37). Catalysed by uroporphyrinogen decarboxylase: hemE.
Hydroxyproline <=> L-1-Pyrroline-3-hydroxy-5-carboxylate. Hydroxyproline + NAD+ <=> L-1-Pyrroline-3-hydroxy-5-carboxylate + NADH + H+ (R03291, EC 1.5.1.2). Catalysed by pyrroline-5-carboxylate reductase: HCD_07830.
Hydroxyproline <=> L-1-Pyrroline-3-hydroxy-5-carboxylate. Hydroxyproline + NADP+ <=> L-1-Pyrroline-3-hydroxy-5-carboxylate + NADPH + H+ (R03293, EC 1.5.1.2). Catalysed by pyrroline-5-carboxylate reductase: HCD_07830.
alpha-D-Ribose 1-phosphate <=> D-Ribose 5-phosphate (R01057, EC 5.4.2.2, 5.4.2.7). Catalysed by phosphopentomutase: HCD_02755; phosphomannomutase / phosphoglucomutase: HCD_00480.
UMP <=> UTP. UTP + H2O <=> UMP + Diphosphate (R00662, EC 3.6.1.-). Catalysed by nucleoside triphosphate pyrophosphatase: HCD_03295.
UMP <=> Uridine. UMP + H2O <=> Uridine + Orthophosphate (R00963, EC 3.1.3.5). Catalysed by 5'/3'-nucleotidase: surE.
Thiamin diphosphate <=> Thiamin triphosphate. Thiamin diphosphate + ADP <=> Thiamin triphosphate + AMP (R11319, EC 2.7.4.3). Catalysed by adenylate kinase: adk.
2-Polyprenyl-6-methoxy-1,4-benzoquinone <=> 2-Polyprenyl-3-methyl-6-methoxy-1,4-benzoquinone. 2-Polyprenyl-6-methoxy-1,4-benzoquinone + S-Adenosyl-L-methionine <=> 2-Polyprenyl-3-methyl-6-methoxy-1,4-benzoquinone + S-Adenosyl-L-homocysteine (R08774). Catalysed by demethylmenaquinone methyltransferase / 2-methoxy-6-polyprenyl-1,4-benzoquinol methylase: ubiE.
Carboxynorspermidine <=> Norspermidine. Carboxynorspermidine <=> Norspermidine + CO2 (R09082, EC 4.1.1.96). Catalysed by carboxynorspermidine decarboxylase: HCD_00165.
meso-2,6-Diaminoheptanedioate <=> UDP-N-acetylmuramoyl-L-alanyl-gamma-D-glutamyl-meso-2,6-diaminopimelate. ATP + UDP-N-acetylmuramoyl-L-alanyl-D-glutamate + meso-2,6-Diaminoheptanedioate <=> ADP + Orthophosphate + UDP-N-acetylmuramoyl-L-alanyl-gamma-D-glutamyl-meso-2,6-diaminopimelate (R02788, EC 6.3.2.13). Catalysed by UDP-N-acetylmuramoyl-L-alanyl-D-glutamate--2,6-diaminopimelate ligase: murE (HCD_04410).
UDP-N-acetylmuramoyl-L-alanyl-gamma-D-glutamyl-meso-2,6-diaminopimelate <=> UDP-N-acetylmuramoyl-L-alanyl-D-glutamyl-6-carboxy-L-lysyl-D-alanyl-D-alanine. ATP + UDP-N-acetylmuramoyl-L-alanyl-gamma-D-glutamyl-meso-2,6-diaminopimelate + D-Alanyl-D-alanine <=> ADP + Orthophosphate + UDP-N-acetylmuramoyl-L-alanyl-D-glutamyl-6-carboxy-L-lysyl-D-alanyl-D-alanine (R04617, EC 6.3.2.10). Catalysed by UDP-N-acetylmuramoyl-tripeptide--D-alanyl-D-alanine ligase: HCD_06820.
UDP-N-acetylmuramoyl-L-alanyl-D-glutamyl-6-carboxy-L-lysyl-D-alanyl-D-alanine <=> Undecaprenyl-diphospho-N-acetylmuramoyl-L-alanyl-D-glutamyl-meso-2,6-diaminopimeloyl-D-alanyl-D-alanine. UDP-N-acetylmuramoyl-L-alanyl-D-glutamyl-6-carboxy-L-lysyl-D-alanyl-D-alanine + di-trans,poly-cis-Undecaprenyl phosphate <=> UMP + Undecaprenyl-diphospho-N-acetylmuramoyl-L-alanyl-D-glutamyl-meso-2,6-diaminopimeloyl-D-alanyl-D-alanine (R05630, EC 2.7.8.13). Catalysed by phospho-N-acetylmuramoyl-pentapeptide-transferase: mraY (HCD_01570).
Undecaprenyl-diphospho-N-acetylmuramoyl-L-alanyl-D-glutamyl-meso-2,6-diaminopimeloyl-D-alanyl-D-alanine <=> Undecaprenyl-diphospho-N-acetylmuramoyl-(N-acetylglucosamine)-L-alanyl-D-glutamyl-meso-2,6-diaminopimeloyl-D-alanyl-D-alanine. Undecaprenyl-diphospho-N-acetylmuramoyl-L-alanyl-D-glutamyl-meso-2,6-diaminopimeloyl-D-alanyl-D-alanine + UDP-N-acetyl-alpha-D-glucosamine <=> Undecaprenyl-diphospho-N-acetylmuramoyl-(N-acetylglucosamine)-L-alanyl-D-glutamyl-meso-2,6-diaminopimeloyl-D-alanyl-D-alanine + UDP (R05032, EC 2.4.1.227). Catalysed by UDP-N-acetylglucosamine--N-acetylmuramyl-(pentapeptide) pyrophosphoryl-undecaprenol N-acetylglucosamine transferase: murG (HCD_07855).
3-Hydroxyanthranilate <=> Cinnavalininate. 2 3-Hydroxyanthranilate + 4 Oxygen <=> Cinnavalininate + 2 Superoxide + 2 Hydrogen peroxide + 2 H+ (R02670, EC 1.11.1.6). Catalysed by catalase: HCD_01845.
Nicotinate D-ribonucleotide <=> Nicotinate D-ribonucleoside. Nicotinate D-ribonucleotide + H2O <=> Nicotinate D-ribonucleoside + Orthophosphate (R03346, EC 3.1.3.5). Catalysed by 5'/3'-nucleotidase: surE.
Nicotinate D-ribonucleoside <=> Nicotinate. Nicotinate D-ribonucleoside + Orthophosphate <=> Nicotinate + alpha-D-Ribose 1-phosphate + H+ (R02295, EC 2.4.2.1). Catalysed by purine-nucleoside phosphorylase: HCD_02750.
NAD+ <=> NADP+. ATP + NAD+ <=> ADP + NADP+ (R00104, EC 2.7.1.23). Catalysed by NAD+ kinase: HCD_04730.
dGDP <=> dGMP. ATP + dGMP <=> ADP + dGDP (R02090, EC 2.7.4.8). Catalysed by guanylate kinase: gmk.
L-Alanine <=> Pyruvate. L-Alanine + NAD+ + H2O <=> Pyruvate + Ammonia + NADH + H+ (R00396, EC 1.4.1.1). Catalysed by alanine dehydrogenase: HCD_04755.
L-Alanine <=> D-Alanine (R00401, EC 5.1.1.1). Catalysed by alanine racemase: HCD_01990.
Formate <=> CO2. Formate + NAD+ <=> H+ + CO2 + NADH (R00519, EC 1.17.1.9). Catalysed by formate dehydrogenase major subunit: HCD_05395; formate dehydrogenase iron-sulfur subunit: HCD_05400; formate dehydrogenase subunit gamma: HCD_05405.
Indole <=> L-Tryptophan. L-Serine + Indole <=> L-Tryptophan + H2O (R00674, EC 4.2.1.20). Catalysed by tryptophan synthase alpha chain: trpA; tryptophan synthase beta chain: HCD_00560.
Thiamine <=> 5-(2-Hydroxyethyl)-4-methylthiazole + 4-Amino-5-hydroxymethyl-2-methylpyrimidine. Thiamine + H2O <=> 4-Amino-5-hydroxymethyl-2-methylpyrimidine + 5-(2-Hydroxyethyl)-4-methylthiazole + H+ (R02133, EC 3.5.99.2). Catalysed by thiaminase (transcriptional activator TenA): HCD_00505.
4-Amino-5-aminomethyl-2-methylpyrimidine <=> 4-Amino-5-hydroxymethyl-2-methylpyrimidine. 4-Amino-5-aminomethyl-2-methylpyrimidine + H2O <=> 4-Amino-5-hydroxymethyl-2-methylpyrimidine + Ammonia (R09993, EC 3.5.99.2). Catalysed by thiaminase (transcriptional activator TenA): HCD_00505.
dTTP <=> dTMP. dTTP + H2O <=> dTMP + Diphosphate (R11323, EC 3.6.1.-). Catalysed by nucleoside triphosphate pyrophosphatase: HCD_03295.
Thymidine <=> dTMP. dTMP + H2O <=> Thymidine + Orthophosphate (R01569, EC 3.1.3.5). Catalysed by 5'/3'-nucleotidase: surE.
7,8-Diaminononanoate <=> 8-Amino-7-(carboxyamino)nonanoate. 7,8-Diaminononanoate + CO2 <=> 8-Amino-7-(carboxyamino)nonanoate (R12933, EC 6.3.3.3). Catalysed by dethiobiotin synthetase: HCD_00130.
Biotin <=> Biotinyl-5'-AMP. ATP + Biotin <=> Diphosphate + Biotinyl-5'-AMP (R01074, EC 6.3.4.15). Catalysed by BirA family transcriptional regulator, biotin operon repressor / biotin---[acetyl-CoA-carboxylase] ligase: HCD_07385.
Biotinyl-5'-AMP <=> Holo-[carboxylase]. Biotinyl-5'-AMP + Apo-[carboxylase] <=> AMP + Holo-[carboxylase] (R05145, EC 6.3.4.15). Catalysed by BirA family transcriptional regulator, biotin operon repressor / biotin---[acetyl-CoA-carboxylase] ligase: HCD_07385.
Urea <=> HCO3-. Urea + 2 H2O <=> HCO3- + 2 Ammonia (R13420, EC 3.5.1.5). Catalysed by urease subunit alpha: ureB (HCD_02710), ureB (HCD_03585); urease subunit gamma/beta: HCD_02705, HCD_03580.
HCO3- <=> CO2. HCO3- + H+ <=> CO2 + H2O (R10092, EC 4.2.1.1). Catalysed by carbonic anhydrase: HCD_00020; carbonic anhydrase: HCD_02785.
Reduced FMN <=> Prenylated FMNH2. Dimethylallyl phosphate + Reduced FMN <=> Prenylated FMNH2 + Orthophosphate (R11225, EC 2.5.1.129). Catalysed by flavin prenyltransferase: HCD_04320.
Trimethylamine <=> Trimethylamine N-oxide. Trimethylamine + 2 Ferricytochrome c + H2O <=> Trimethylamine N-oxide + 2 Ferrocytochrome c + 2 H+ (R02560, EC 1.7.2.3). Catalysed by trimethylamine-N-oxide reductase (cytochrome c): HCD_02620.
Molybdoenzyme molybdenum cofactor <=> Guanylyl molybdenum cofactor. Molybdoenzyme molybdenum cofactor + GTP <=> Guanylyl molybdenum cofactor + Diphosphate (R11581, EC 2.7.7.77). Catalysed by molybdenum cofactor guanylyltransferase: HCD_06945.
Propanoate <=> Propanoyl phosphate. ATP + Propanoate <=> ADP + Propanoyl phosphate (R01353, EC 2.7.2.1). Catalysed by acetate kinase: HCD_06610.
Agmatine <=> N-Carbamoylputrescine. Agmatine + H2O <=> N-Carbamoylputrescine + Ammonia (R01416, EC 3.5.3.12). Catalysed by agmatine deiminase: HCD_08565.
N-Carbamoylputrescine <=> Putrescine. N-Carbamoylputrescine + H2O <=> Putrescine + CO2 + Ammonia (R01152, EC 3.5.1.53). Catalysed by N-carbamoylputrescine amidase: HCD_06880.
Carboxyspermidine <=> Spermidine. Carboxyspermidine <=> Spermidine + CO2 (R09081, EC 4.1.1.96). Catalysed by carboxynorspermidine decarboxylase: HCD_00165.
Agmatine <=> N1-[(S)-3-amino-3-carboxypropyl]agmatine. N1-[(S)-3-amino-3-carboxypropyl]agmatine + NADP+ + H2O <=> Agmatine + L-Aspartate 4-semialdehyde + NADPH + H+ (R13291, EC 1.5.1.55). Catalysed by carboxyaminopropylagmatine dehydrogenase: HCD_04495.
N1-[(S)-3-amino-3-carboxypropyl]agmatine <=> N1-(3-Aminopropyl)agmatine. N1-[(S)-3-amino-3-carboxypropyl]agmatine <=> N1-(3-Aminopropyl)agmatine + CO2 (R13284, EC 4.1.1.127). Catalysed by carboxyaminopropylagmatine decarboxylase: HCD_00165.
L-Glutamate 5-semialdehyde <=> L-Glutamate. L-Glutamate 5-semialdehyde + NAD+ + H2O <=> L-Glutamate + NADH + H+ (R00245, EC 1.2.1.88). Catalysed by RHH-type transcriptional regulator, proline utilization regulon repressor / proline dehydrogenase / delta 1-pyrroline-5-carboxylate dehydrogenase: HCD_03630.
sn-Glycerol 3-phosphate <=> Glycerone phosphate. sn-Glycerol 3-phosphate + NAD+ <=> Glycerone phosphate + NADH + H+ (R00842, EC 1.1.1.94). Catalysed by glycerol-3-phosphate dehydrogenase (NAD(P)+): gpsA (HCD_06510).
sn-Glycerol 3-phosphate <=> Glycerone phosphate. sn-Glycerol 3-phosphate + NADP+ <=> Glycerone phosphate + NADPH + H+ (R00844, EC 1.1.1.94). Catalysed by glycerol-3-phosphate dehydrogenase (NAD(P)+): gpsA.
sn-Glycerol 3-phosphate <=> 1-Acyl-sn-glycerol 3-phosphate. Acyl phosphate + sn-Glycerol 3-phosphate <=> 1-Acyl-sn-glycerol 3-phosphate + Orthophosphate (R12241, EC 2.3.1.275). Catalysed by acyl phosphate:glycerol-3-phosphate acyltransferase: HCD_04505.
1-Organyl-2-lyso-sn-glycero-3-phosphocholine <=> 1-Radyl-2-acyl-sn-glycero-3-phosphocholine. 1-Radyl-2-acyl-sn-glycero-3-phosphocholine + H2O <=> 1-Organyl-2-lyso-sn-glycero-3-phosphocholine + Carboxylate (R07387, EC 3.1.1.4). Catalysed by phospholipase A1/A2: HCD_01535.
1,2-Diacyl-sn-glycerol <=> Phosphatidate. ATP + 1,2-Diacyl-sn-glycerol <=> ADP + Phosphatidate (R02240, EC 2.7.1.107). Catalysed by diacylglycerol kinase (ATP): HCD_05140.
CDP-diacylglycerol <=> Phosphatidylglycerophosphate. CDP-diacylglycerol + sn-Glycerol 3-phosphate <=> CMP + Phosphatidylglycerophosphate (R01801, EC 2.7.8.5). Catalysed by CDP-diacylglycerol---glycerol-3-phosphate 3-phosphatidyltransferase: HCD_06050.
Phosphatidylglycerophosphate <=> Phosphatidylglycerol. Phosphatidylglycerophosphate + H2O <=> Phosphatidylglycerol + Orthophosphate (R02029, EC 3.1.3.27). Catalysed by phosphatidylglycerophosphatase A: HCD_06805.
D-Glucose 6-phosphate <=> D-Glucose. ATP + D-Glucose <=> ADP + D-Glucose 6-phosphate (R00299, EC 2.7.1.2). Catalysed by glucokinase: glk.
D-Glucose 6-phosphate <=> D-Fructose 6-phosphate (R00771, EC 5.3.1.9). Catalysed by glucose-6-phosphate isomerase: pgi.
Glutathione <=> Cys-Gly. Glutathione + H2O <=> Cys-Gly + L-Glutamate (R00494, EC 3.4.19.13). Catalysed by gamma-glutamyltranspeptidase / glutathione hydrolase: HCD_07270.
Cys-Gly <=> Glycine + L-Cysteine. Cys-Gly + H2O <=> L-Cysteine + Glycine (R00899, EC 3.4.11.1). Catalysed by leucyl aminopeptidase: HCD_01410.
Glutathione <=> (5-L-Glutamyl)-L-amino acid. Glutathione + L-Amino acid <=> Cys-Gly + (5-L-Glutamyl)-L-amino acid (R01262, EC 2.3.2.2). Catalysed by gamma-glutamyltranspeptidase / glutathione hydrolase: HCD_07270.
R-S-Glutathione <=> R-S-Cysteinylglycine. R-S-Glutathione + H2O <=> R-S-Cysteinylglycine + L-Glutamate (R03916, EC 2.3.2.2). Catalysed by gamma-glutamyltranspeptidase / glutathione hydrolase: HCD_07270.
R-S-Cysteinylglycine <=> S-Substituted L-cysteine. R-S-Cysteinylglycine + H2O <=> S-Substituted L-cysteine + Glycine (R04951, EC 3.4.11.1). Catalysed by leucyl aminopeptidase: HCD_01410.
L-Fuculose 1-phosphate <=> Glycerone phosphate. L-Fuculose 1-phosphate <=> Glycerone phosphate + (S)-Lactaldehyde (R02262, EC 4.1.2.17). Catalysed by L-fuculose-phosphate aldolase: HCD_03435.
Nitroalkane <=> Nitrite. Ethylnitronate + Oxygen + Reduced FMN <=> Acetaldehyde + Nitrite + FMN + H2O (R00025, EC 1.13.12.16). Catalysed by nitronate monooxygenase: HCD_06985.
4-Hydroxy-2-oxoglutarate <=> Glyoxylate. 4-Hydroxy-2-oxoglutarate <=> Pyruvate + Glyoxylate (R00470, EC 4.1.3.42). Catalysed by 2-dehydro-3-deoxyphosphogluconate aldolase / (4S)-4-hydroxy-2-oxoglutarate aldolase: HCD_08440.
L-Asparagine <=> L-Aspartate. L-Asparagine + H2O <=> L-Aspartate + Ammonia (R00485, EC 3.5.1.1). Catalysed by L-asparaginase: HCD_01110.
ITP <=> IDP. ATP + IDP <=> ADP + ITP (R00722, EC 2.7.4.6). Catalysed by nucleoside-diphosphate kinase: ndk.
Ethanol <=> Acetaldehyde. Ethanol + NADP+ <=> Acetaldehyde + NADPH + H+ (R00746, EC 1.1.1.2). Catalysed by alcohol dehydrogenase (NADP+): HCD_04750, HCD_07980.
Acyl-[acyl-carrier protein] <=> trans-2,3-Dehydroacyl-[acyl-carrier protein]. Acyl-[acyl-carrier protein] + NADP+ <=> trans-2,3-Dehydroacyl-[acyl-carrier protein] + NADPH + H+ (R01404, EC 1.3.1.10). Catalysed by enoyl-[acyl-carrier protein] reductase I: HCD_00290.
Deoxycytidine <=> dCMP. dCMP + H2O <=> Deoxycytidine + Orthophosphate (R01664, EC 3.1.3.5). Catalysed by 5'/3'-nucleotidase: surE.
(R)-S-Lactoylglutathione <=> (R)-Lactate. (R)-S-Lactoylglutathione + H2O <=> Glutathione + (R)-Lactate (R01736, EC 3.1.2.6). Catalysed by hydroxyacylglutathione hydrolase: HCD_05820.
Arachidonate <=> Phosphatidylcholine. Phosphatidylcholine + H2O <=> 1-Acyl-sn-glycero-3-phosphocholine + Arachidonate (R01317, EC 3.1.1.4). Catalysed by phospholipase A1/A2: HCD_01535.
Nicotinamide-beta-riboside <=> Nicotinamide. Nicotinamide-beta-riboside + Orthophosphate <=> Nicotinamide + alpha-D-Ribose 1-phosphate (R02294, EC 2.4.2.1). Catalysed by purine-nucleoside phosphorylase: HCD_02750.
Nicotinamide-beta-riboside <=> Nicotinamide D-ribonucleotide. Nicotinamide D-ribonucleotide + H2O <=> Nicotinamide-beta-riboside + Orthophosphate (R02323, EC 3.1.3.5). Catalysed by 5'/3'-nucleotidase: surE.
Nicotinamide D-ribonucleotide <=> NAD+. ATP + Nicotinamide D-ribonucleotide <=> Diphosphate + NAD+ (R00137, EC 2.7.7.18). Catalysed by nicotinate-nucleotide adenylyltransferase: HCD_04880.
Nicotinamide D-ribonucleotide <=> Nicotinate D-ribonucleotide. Nicotinamide D-ribonucleotide + H2O <=> Nicotinate D-ribonucleotide + Ammonia (R02322, EC 3.5.1.42). Catalysed by nicotinamide-nucleotide amidase: HCD_02040.
Deoxyuridine <=> dUMP. dUMP + H2O <=> Deoxyuridine + Orthophosphate (R02102, EC 3.1.3.5). Catalysed by 5'/3'-nucleotidase: surE.
Deoxyuridine <=> Uracil. Deoxyuridine + Orthophosphate <=> Uracil + 2-Deoxy-D-ribose 1-phosphate (R02484, EC 2.4.2.1). Catalysed by purine-nucleoside phosphorylase: HCD_02750.
beta-D-Fructose 6-phosphate <=> alpha-D-Glucose 6-phosphate. alpha-D-Glucose 6-phosphate <=> beta-D-Fructose 6-phosphate (R02740, EC 5.3.1.9). Catalysed by glucose-6-phosphate isomerase: pgi.
2-Deoxy-D-ribose 1-phosphate <=> 2-Deoxy-D-ribose 5-phosphate (R02749, EC 5.4.2.7). Catalysed by phosphopentomutase: HCD_02755.
3-Oxoacyl-[acyl-carrier protein] <=> (3R)-3-Hydroxyacyl-[acyl-carrier protein]. (3R)-3-Hydroxyacyl-[acyl-carrier protein] + NADP+ <=> 3-Oxoacyl-[acyl-carrier protein] + NADPH + H+ (R02767, EC 1.1.1.100). Catalysed by 3-oxoacyl-[acyl-carrier protein] reductase: fabG.
(3R)-3-Hydroxyacyl-[acyl-carrier protein] <=> trans-2,3-Dehydroacyl-[acyl-carrier protein]. (3R)-3-Hydroxyacyl-[acyl-carrier protein] <=> trans-2,3-Dehydroacyl-[acyl-carrier protein] + H2O (R10208, EC 4.2.1.59). Catalysed by 3-hydroxyacyl-[acyl-carrier-protein] dehydratase: fabZ.
UDP-N-acetylmuramoyl-L-alanine <=> UDP-N-acetylmuramoyl-L-alanyl-D-glutamate. ATP + UDP-N-acetylmuramoyl-L-alanine + D-Glutamate <=> ADP + Orthophosphate + UDP-N-acetylmuramoyl-L-alanyl-D-glutamate (R02783, EC 6.3.2.9). Catalysed by UDP-N-acetylmuramoylalanine--D-glutamate ligase: murD (HCD_01565).
UDP-N-acetylmuramoyl-L-alanyl-gamma-D-glutamyl-L-lysine <=> UDPMurNAc(oyl-L-Ala-D-gamma-Glu-L-Lys-D-Ala-D-Ala). ATP + UDP-N-acetylmuramoyl-L-alanyl-gamma-D-glutamyl-L-lysine + D-Alanyl-D-alanine <=> ADP + Orthophosphate + UDPMurNAc(oyl-L-Ala-D-gamma-Glu-L-Lys-D-Ala-D-Ala) (R04573, EC 6.3.2.10). Catalysed by UDP-N-acetylmuramoyl-tripeptide--D-alanyl-D-alanine ligase: HCD_06820.
UDPMurNAc(oyl-L-Ala-D-gamma-Glu-L-Lys-D-Ala-D-Ala) <=> MurAc(oyl-L-Ala-D-gamma-Glu-L-Lys-D-Ala-D-Ala)-diphospho-undecaprenol. UDPMurNAc(oyl-L-Ala-D-gamma-Glu-L-Lys-D-Ala-D-Ala) + di-trans,poly-cis-Undecaprenyl phosphate <=> UMP + MurAc(oyl-L-Ala-D-gamma-Glu-L-Lys-D-Ala-D-Ala)-diphospho-undecaprenol (R05629, EC 2.7.8.13). Catalysed by phospho-N-acetylmuramoyl-pentapeptide-transferase: mraY.
MurAc(oyl-L-Ala-D-gamma-Glu-L-Lys-D-Ala-D-Ala)-diphospho-undecaprenol <=> Undecaprenyl-diphospho-N-acetylmuramoyl-(N-acetylglucosamine)-L-alanyl-gamma-D-glutamyl-L-lysyl-D-alanyl-D-alanine. MurAc(oyl-L-Ala-D-gamma-Glu-L-Lys-D-Ala-D-Ala)-diphospho-undecaprenol + UDP-N-acetyl-alpha-D-glucosamine <=> Undecaprenyl-diphospho-N-acetylmuramoyl-(N-acetylglucosamine)-L-alanyl-gamma-D-glutamyl-L-lysyl-D-alanyl-D-alanine + UDP (R05662, EC 2.4.1.227). Catalysed by UDP-N-acetylglucosamine--N-acetylmuramyl-(pentapeptide) pyrophosphoryl-undecaprenol N-acetylglucosamine transferase: murG.
Pantetheine <=> Pantetheine 4'-phosphate. ATP + Pantetheine <=> ADP + Pantetheine 4'-phosphate (R02971, EC 2.7.1.33). Catalysed by type III pantothenate kinase: HCD_01785.
UDP-N-acetylmuramoyl-L-alanine <=> UDP-N-acetylmuramate. ATP + UDP-N-acetylmuramate + L-Alanine <=> ADP + Orthophosphate + UDP-N-acetylmuramoyl-L-alanine (R03193, EC 6.3.2.8). Catalysed by UDP-N-acetylmuramate--alanine ligase: murC (HCD_05725).
3'-AMP <=> Adenosine. 3'-AMP + H2O <=> Adenosine + Orthophosphate (R01562, EC 3.1.3.6). Catalysed by 5'/3'-nucleotidase: surE.
3'-UMP <=> Uridine. 3'-UMP + H2O <=> Uridine + Orthophosphate (R01877, EC 3.1.3.6). Catalysed by 5'/3'-nucleotidase: surE.
Carbamate <=> Carbamoyl phosphate. ATP + Carbamate <=> ADP + Carbamoyl phosphate (R01395, EC 6.3.5.5). Catalysed by carbamoyl-phosphate synthase large subunit: carB; carbamoyl-phosphate synthase small subunit: HCD_03330.
D-Allose 6-phosphate <=> D-Allulose 6-phosphate (R09030, EC 5.3.1.6). Catalysed by ribose 5-phosphate isomerase B: HCD_01390.
Hydrogen selenide <=> Selenophosphoric acid. ATP + Hydrogen selenide + H2O <=> AMP + Selenophosphoric acid + Orthophosphate (R03595, EC 2.7.9.3). Catalysed by selenide, water dikinase: HCD_05535.
Selenophosphoric acid <=> L-Selenocysteinyl-tRNA(Sec). L-Seryl-tRNA(Sec) + Selenophosphoric acid <=> L-Selenocysteinyl-tRNA(Sec) + Orthophosphate (R08219, EC 2.9.1.1). Catalysed by L-seryl-tRNA(Ser) seleniumtransferase: HCD_04530.
Linoleate <=> Phosphatidylcholine. Phosphatidylcholine + H2O <=> 1-Acyl-sn-glycero-3-phosphocholine + Linoleate (R07064, EC 3.1.1.4). Catalysed by phospholipase A1/A2: HCD_01535.
Glutaminyl-tRNA <=> L-Glutamyl-tRNA(Gln). Glutaminyl-tRNA + L-Glutamate + Orthophosphate + ADP <=> L-Glutamyl-tRNA(Gln) + L-Glutamine + ATP + H2O (R03905, EC 6.3.5.7). Catalysed by aspartyl-tRNA(Asn)/glutamyl-tRNA(Gln) amidotransferase subunit A: gatA (HCD_01605); aspartyl-tRNA(Asn)/glutamyl-tRNA(Gln) amidotransferase subunit B: gatB (HCD_05295); aspartyl-tRNA(Asn)/glutamyl-tRNA(Gln) amidotransferase subunit C: gatC (HCD_06720).
L-Glutamyl-tRNA(Gln) <=> L-Glutamate. ATP + L-Glutamate + tRNA(Gln) <=> AMP + Diphosphate + L-Glutamyl-tRNA(Gln) (R03651, EC 6.1.1.24). Catalysed by nondiscriminating glutamyl-tRNA synthetase: HCD_06780.
3'-CMP <=> Cytidine. 3'-CMP + H2O <=> Cytidine + Orthophosphate (R02370, EC 3.1.3.6). Catalysed by 5'/3'-nucleotidase: surE.
L-Selenomethionine <=> Selenomethionyl-tRNA(Met). ATP + L-Selenomethionine + tRNA(Met) <=> AMP + Diphosphate + Selenomethionyl-tRNA(Met) (R04773, EC 6.1.1.10). Catalysed by methionyl-tRNA synthetase: HCD_07250.
Guanosine 3'-phosphate <=> Guanosine. Guanosine 3'-phosphate + H2O <=> Guanosine + Orthophosphate (R02148, EC 3.1.3.6). Catalysed by 5'/3'-nucleotidase: surE.
1-(1-Alkenyl)-sn-glycero-3-phosphoethanolamine <=> O-1-Alk-1-enyl-2-acyl-sn-glycero-3-phosphoethanolamine. O-1-Alk-1-enyl-2-acyl-sn-glycero-3-phosphoethanolamine + H2O <=> 1-(1-Alkenyl)-sn-glycero-3-phosphoethanolamine + Carboxylate (R07379, EC 3.1.1.4). Catalysed by phospholipase A1/A2: HCD_01535.
L-Allothreonine <=> L-2-Amino-3-oxobutanoic acid. L-Allothreonine + NADP+ <=> L-2-Amino-3-oxobutanoic acid + NADPH + H+ (R10851, EC 1.1.1.381). Catalysed by 3-hydroxy acid dehydrogenase / malonic semialdehyde reductase: HCD_02730.
(S)-2-Aminobutanoate <=> 2-Oxobutanoate. (S)-2-Aminobutanoate + 2-Oxoglutarate <=> 2-Oxobutanoate + L-Glutamate (R10991, EC 2.6.1.42). Catalysed by branched-chain amino acid aminotransferase: HCD_04675.
H. pylori KDO2-lipid IVA <=> Stearoyl-KDO2-lipid IVA. Octadecanoyl-[acyl-carrier protein] + H. pylori KDO2-lipid IVA <=> Stearoyl-KDO2-lipid IVA + Acyl-carrier protein (R12193, EC 2.3.1.-). Catalysed by Kdo2-lipid IVA lauroyltransferase/acyltransferase: HCD_02315.
Stearoyl-KDO2-lipid IVA <=> H. pylori KDO2-lipid A. Tetradecanoyl-[acp] + Stearoyl-KDO2-lipid IVA <=> H. pylori KDO2-lipid A + Acyl-carrier protein (R12194, EC 2.3.1.-). Catalysed by Kdo2-lipid IVA 3' secondary acyltransferase: HCD_02365.
Acyl-[acyl-carrier protein] <=> Acyl phosphate. Acyl-[acyl-carrier protein] + Orthophosphate <=> Acyl phosphate + Acyl-carrier protein (R12240, EC 2.3.1.274). Catalysed by phosphate acyltransferase: HCD_00260.
Acyl-[acyl-carrier protein] + Malonyl-[acyl-carrier protein] <=> 3-Oxoacyl-[acyl-carrier protein] + CO2 + Acyl-carrier protein (R02768, EC 2.3.1.179). Catalysed by 3-oxoacyl-[acyl-carrier-protein] synthase II: HCD_01465.

[Other genes on the map]
HCD_03215: cbb3-type cytochrome c oxidase subunit I [K00404; EC 7.1.1.9]
HCD_03210: cbb3-type cytochrome c oxidase subunit II [K00405]
HCD_03200: cytochrome c oxidase, cbb3-type, subunit III [K00406]
HCD_03205: cytochrome c oxidase, cbb3-type, CcoQ subunit [K00407]
HCD_03825: ubiquinol-cytochrome c reductase, iron-sulfur subunit [K00411; EC 7.1.1.8]
HCD_03820: ubiquinol-cytochrome c reductase cytochrome b subunit [K00412]
HCD_03815: ubiquinol cytochrome c oxidoreductase, cytochrome c1 subunit [K00413]
HCD_01595: F0F1 ATP synthase subunit A [K02108]
HCD_07365: F0F1 ATP synthase subunit B [K02109]
HCD_07370: F0F1 ATP synthase subunit B' [K02109]
HCD_02940: F0F1 ATP synthase subunit C [K02110]
HCD_07355: F0F1 ATP synthase subunit alpha [K02111; EC 7.1.2.2, 7.2.2.1]
HCD_07345: F0F1 ATP synthase subunit beta [K02112; EC 7.1.2.2, 7.2.2.1]
HCD_07360: F0F1 ATP synthase subunit delta [K02113]
atpC (HCD_07340): F0F1 ATP synthase subunit epsilon [K02114]
HCD_07350: F0F1 ATP synthase subunit gamma [K02115]
HCD_02320: lipopolysaccharide heptosyltransferase-1 [K02841; EC 2.4.99.23]
HCD_02805: ADP-heptose--LPS heptosyltransferase II [K02843; EC 2.4.99.24]
HCD_06160: hypothetical protein [K02847; EC 2.4.99.26]
HCD_00670: lipopolysaccharide 1,2-glucosyltransferase [K03279; EC 2.4.1.58]
HCD_03125: lipopolysaccharide1, 2-glycosyltransferase [K03279; EC 2.4.1.58]
HCD_03790: cell division protein [K03587; EC 3.4.16.4]
HCD_01265: penicillin-binding protein 1A [K05366; EC 2.4.99.28, 3.4.16.4]
HCD_03750: penicillin-binding protein 2 [K05515; EC 3.4.16.4]
HCD_07710: cytochrome c-553 [K08738]

[Modules complete in this genome]
Shikimate pathway, phosphoenolpyruvate + erythrose-4P => chorismate (M00022)
Tryptophan biosynthesis, chorismate => tryptophan (M00023)
Adenine ribonucleotide biosynthesis, IMP => ADP,ATP (M00049)
Guanine ribonucleotide biosynthesis, IMP => GDP,GTP (M00050)
Pyrimidine ribonucleotide biosynthesis, UMP => UDP/UTP,CDP/CTP (M00052)
Cytochrome c oxidase, cbb3-type (M00156)
Deoxyribonucleotide biosynthesis, ADP/GDP/CDP/UDP => dATP/dGTP/dCTP/dUTP (M00053)
CMP-KDO biosynthesis, ribulose-5P => CMP-KDO (M00063)
ADP-LDmanHep biosynthesis, sedoheptulose-7P => ADP-LDmanHep (M00064)
NADH:quinone oxidoreductase, prokaryotes (M00144)
Citrate cycle, first carbon oxidation, oxaloacetate => 2-oxoglutarate (M00010)
PRPP biosynthesis, ribose-5P => PRPP (M00005)
Pentose phosphate pathway, non-oxidative phase, fructose-6P => ribose-5P (M00007)
Entner-Doudoroff pathway, glucose-6P => glyceraldehyde-3P + pyruvate (M00008)
Threonine biosynthesis, aspartate => homoserine => threonine (M00018)
Coenzyme A biosynthesis, pantothenate => CoA (M00120)
Heme biosynthesis, plants and bacteria, glutamate => heme (M00121)
Biotin biosynthesis, pimeloyl-ACP/CoA => biotin (M00123)
Cytochrome bc1 complex respiratory unit (M00151)
UDP-Glc biosynthesis, Glc => UDP-Glc (M00549)
F-type ATPase, prokaryotes and chloroplasts (M00157)
Phosphate acetyltransferase-acetate kinase pathway, acetyl-CoA => acetate (M00579)
Fatty acid biosynthesis, initiation (M00082)
Fatty acid biosynthesis, elongation (M00083)
Pyruvate oxidation, pyruvate => acetyl-CoA (M00307)
Phosphatidylethanolamine (PE) biosynthesis, PA => PS => PE (M00093)
KDO2-lipid A biosynthesis, Raetz pathway, non-LpxL-LpxM type (M00866)
KDO2-lipid A modification pathway (M00867)
Molybdenum cofactor biosynthesis, GTP => molybdenum cofactor (M00880)
Menaquinone biosynthesis, modified futalosine pathway (M00931)
Pyrimidine deoxyribonucleotide biosynthesis, UDP => dTTP (M00938)
Proline degradation, proline => glutamate (M00970)
UDP-GlcNAc biosynthesis, prokaryotes, Fru-6P => UDP-GlcNAc (M00909)
Thiamine salvage pathway, HMP/HET => TMP (M00899)
UDP-MurNAc biosynthesis, Fru-6P => UDP-MurNAc (M00995)
GDP-L-Fuc biosynthesis, GDP-Man => GDP-L-Fuc (M01016)
PreQ1 biosynthesis, GTP => 7-Aminomethyl-7-deazaguanine (M00988)
CMP-Pse5Ac7Ac biosynthesis, UDP-GlcNAc => CMP-Pse5Ac7Ac (M01007)

[Related pathways]
Glycolysis / Gluconeogenesis; Citrate cycle (TCA cycle); Pentose phosphate pathway; Pentose and glucuronate interconversions; Fructose and mannose metabolism; Galactose metabolism; Fatty acid biosynthesis; Secondary bile acid biosynthesis; Ubiquinone and other terpenoid-quinone biosynthesis; Oxidative phosphorylation; Arginine biosynthesis; Purine metabolism; Pyrimidine metabolism; Alanine, aspartate and glutamate metabolism; Glycine, serine and threonine metabolism; Monobactam biosynthesis; Cysteine and methionine metabolism; Valine, leucine and isoleucine degradation; Valine, leucine and isoleucine biosynthesis; Lysine biosynthesis; Arginine and proline metabolism; Phenylalanine metabolism; Phenylalanine, tyrosine and tryptophan biosynthesis; Novobiocin biosynthesis; beta-Alanine metabolism; Taurine and hypotaurine metabolism; Selenocompound metabolism; Cyanoamino acid metabolism; D-Amino acid metabolism; Glutathione metabolism; Starch and sucrose metabolism; Amino sugar and nucleotide sugar metabolism; Streptomycin biosynthesis; Lipopolysaccharide biosynthesis; O-Antigen nucleotide sugar biosynthesis; Peptidoglycan biosynthesis; Glycerolipid metabolism; Glycerophospholipid metabolism; Ether lipid metabolism; alpha-Linolenic acid metabolism; Pyruvate metabolism; Glyoxylate and dicarboxylate metabolism; Propanoate metabolism; Butanoate metabolism; One carbon pool by folate; Methane metabolism; Carbon fixation by Calvin cycle; Other carbon fixation pathways; Thiamine metabolism; Riboflavin metabolism; Vitamin B6 metabolism; Nicotinate and nicotinamide metabolism; Pantothenate and CoA biosynthesis; Biotin metabolism; Folate biosynthesis; Porphyrin metabolism; Terpenoid backbone biosynthesis; Nitrogen metabolism; Biosynthesis of various plant secondary metabolites
